Lactobacillus plantarum strain RI-393 (Tjmoutinho/Lactobacillus): Glycerolipid metabolism
Organism: Lactiplantibacillus plantarum
4 reactions and 9 genes.
The model file names no subsystems; reactions are grouped by the subsystem or pathway that their identifiers have in BiGG, VMH, KEGG or MetaCyc, so a group may be only a fragment of its pathway.

- ATP + Glycerol <=> ADP + H+ + Glycerol-3-phosphate in the cytosol. ATP:glycerol 3-phosphotransferase (EC 2.7.1.30), encoded by 1590_._620_._peg_._533 or 1590_._620_._peg_._869.
- NAD + Glycerol <=> NADH + H+ + D-Glyceraldehyde in the cytosol. Glycerol:NAD+ oxidoreductase (EC 1.1.1.-, 1.1.1.1, 1.1.1.21), encoded by 1590_._620_._peg_._123 or 1590_._620_._peg_._1433 or 1590_._620_._peg_._1870 or 1590_._620_._peg_._319 or 1590_._620_._peg_._3275.
- H2O + NAD + D-Glyceraldehyde => NADH + 2 H+ + Glycerate in the cytosol. D-Glyceraldehyde:NAD+ oxidoreductase (EC 1.2.1.3), encoded by 1590_._620_._peg_._2590.
- NAD + 1,3-Propanediol <=> NADH + H+ + 3-Hydroxypropanal in the cytosol. propane-1,3-diol:NAD+ 1-oxidoreductase (EC 1.1.1.202), encoded by 1590_._620_._peg_._3048 or 1590_._620_._peg_._3048.